Results_SteadyCom_no_CO2_0.2 (Riemer1818/cattlelyst_models_2021): Reactions with no subsystem (part 3 of 11)
Organism: an organism or community that the file does not name
2026 reactions and 1396 genes.

390. Methionine synthase (MMETS)
   5-methyltetrahydrofolate(2-) + homocysteine zwitterion => H(+) + L-methionine zwitterion + (6S)-5,6,7,8-tetrahydrofolate  (cytosol)
   Genes: MCA1545 or MCA2260

391. Methionyl-tRNA formyltransferase (MFMETTRS)
   N-formylmethionyl-tRNA(fMet) + H(+) + (6S)-5,6,7,8-tetrahydrofolate => 10-formyltetrahydrofolate(2-) + Met-tRNA(Met)  (cytosol)
   Genes: MCA2844 Closed in the default model.

392. Phosphoribosylglycinamide formyltransferase (MGARFT)
   10-formyltetrahydrofolate(2-) + N(1)-(5-phospho-D-ribosyl)glycinamide(1-) => N(2)-formyl-N(1)-(5-phospho-D-ribosyl)glycinamide(2-) + H(+) + (6S)-5,6,7,8-tetrahydrofolate  (cytosol)
   Genes: MCA2009 or MCA1747 or MCA2219

393. Phosphoribosylformylglycinamidine synthase (MPRFGS)
   ATP + N(2)-formyl-N(1)-(5-phospho-D-ribosyl)glycinamide(2-) + L-glutamine zwitterion + H2O => ADP + 2-(Formamido)-N1-(5-prime-phosphoribosyl)acetamidine + L-glutamate + H(+) + phosphate  (cytosol)
   Genes: MCA0673

394. Phosphoribosylaminoimidazole synthase (MPRAIS)
   ATP + 2-(Formamido)-N1-(5-prime-phosphoribosyl)acetamidine => ADP + 5-amino-1-(5-phosphonato-D-ribosyl)imidazol-3-ium + 2 H(+) + phosphate  (cytosol)
   Genes: MCA0373

395. Formate-tetrahydrofolate ligase (MFTHFLi)
   ATP + formate + (6S)-5,6,7,8-tetrahydrofolate => 10-formyltetrahydrofolate(2-) + ADP + phosphate  (cytosol)
   Genes: MCA2219 or MCA1747 or MCA2009

396. 5 methyltetrahydropteroyltriglutamate homocysteine S methyltransferase (MMHPGLUT)
   5-methyltetrahydropteroyltri-L-glutamate(4-) + homocysteine zwitterion => tetrahydropteroyltri-L-glutamate(4-) + L-methionine zwitterion  (cytosol)
   Genes: MCA2260 or MCA1545

397. FRD (MFRD)
   FAD + succinate(2-) <=> FADH2 + fumarate(2-)  (cytosol)
   Genes: MCA1542 or MCA1548 or MCA1549 or MCA1550

398. Fumarate dependent DHORD (MDHORDfum)
   (S)-dihydroorotate + fumarate(2-) => orotate + succinate(2-)  (cytosol)
   Genes: MCA0768 or MCA1242

399. Orotate phosphoribosyltransferase (MORPT)
   orotate + 5-phosphoribosyl diphosphate => orotidine 5'-phosphate(3-) + diphosphate(3-)  (cytosol)
   Genes: MCA2740

400. Orotidine-5'-phosphate decarboxylase (MOMPDC)
   H(+) + orotidine 5'-phosphate(3-) => CO(2) + UMP(2-)  (cytosol)
   Genes: MCA1094

401. 5'-nucleotidase (UMP) (MNTD2)
   H2O + UMP(2-) => phosphate + uridine  (cytosol)
   Genes: MCA0448 or MCA0827 or MCA1322 or MCA2418

402. UMP kinase (MUMPK)
   ATP + UMP(2-) => ADP + UDP  (cytosol)
   Genes: MCA0569 or MCA1414

403. Succinate-semialdehyde dehydrogenase (NAD) (MSSALx)
   2 H(+) + NADH(2-) + succinate(2-) => H2O + NAD(+) + 4-oxobutanoate  (cytosol)
   Genes: MCA1756

404. NAD kinase (MNADK)
   ATP + NAD(+) => ADP + H(+) + NADP(+)  (cytosol)
   Genes: MCA1859 or MCA2767 or MCA2768

405. nad(p)-dependent methylene h4mpt dehydrogenase (MMTDBi)
   5,10-methylene-tetrahydromethanopterin + NADP(+) => 5,10-methenyltetrahydromethanopterin + NADPH  (cytosol)
   Genes: MCA3018 or MCA3019

406. n(5),n(10)-methenyltetrahydromethanopterin cyclohydrolase (MMCHi)
   5,10-methenyltetrahydromethanopterin + H2O => 5-formyl-tetrahydromethanopterin + H(+)  (cytosol)
   Genes: MCA2863

407. formylmethanofuran-tetrahydromethanopterin formyltransferase (MFTR)
   5-formyl-tetrahydromethanopterin + methanofuranate => N-formylmethanofuran + 5,6,7,8-tetrahydromethanopterin(3-) + H(+)  (cytosol)
   Genes: MCA2858

408. formylmethanofuran dehydrogenase (MFMFRDHi)
   N-formylmethanofuran + H2O => formate + methanofuranate  (cytosol)
   Genes: MCA2857 or MCA2859 or MCA2860

409. 3,4-Dihydroxy-2-butanone-4-phosphate synthase (MDB4PS)
   D-ribulose 5-phosphate(2-) <=> 1-deoxy-L-glycero-tetrulose 4-phosphate + formate + H(+)  (cytosol)
   Genes: MCA1656

410. Riboflavin synthase (MRBFSa)
   5-amino-6-(D-ribitylamino)uracil + 1-deoxy-L-glycero-tetrulose 4-phosphate <=> 6,7-dimethyl-8-(1-D-ribityl)lumazine + 2 H2O + phosphate  (cytosol)
   Genes: MCA1655

411. Riboflavin synthase (MRBFSb)
   2 6,7-dimethyl-8-(1-D-ribityl)lumazine <=> 5-amino-6-(D-ribitylamino)uracil + riboflavin  (cytosol)
   Genes: MCA1657 or MCA1865

412. Riboflavin kinase (MRBFK)
   ATP + riboflavin => ADP + flavin mononucleotide + H(+)  (cytosol)
   Genes: MCA2252

413. ACP1 FMN (MACP1_FMN)
   flavin mononucleotide + H2O => phosphate + riboflavin  (cytosol)
   Genes: MCA2221 Closed in the default model.

414. FMN adenylyltransferase (MFMNAT)
   ATP + flavin mononucleotide + H(+) => FAD + diphosphate(3-)  (cytosol)
   Genes: MCA2252

415. FMN reductase (NADPH) - Gapfilling (MFMNRx2_GAPFILLING)
   flavin mononucleotide + H(+) + NADPH => FMNH2 + NADP(+)  (cytosol)

416. MTHFD GAPFILLING c (MMTHFD_GAPFILLING)
   (6R)-5,10-methylenetetrahydrofolate + NADP(+) <=> (6R)-5,10-methenyltetrahydrofolate + NADPH  (cytosol)

417. N2-Formyl-N1-(5-phospho-D-ribosyl)glycinamide formyltransferase, chloroplast (MFGFTh)
   N(1)-(5-phospho-D-ribosyl)glycinamide(1-) + H2O + (6R)-5,10-methenyltetrahydrofolate => N(2)-formyl-N(1)-(5-phospho-D-ribosyl)glycinamide(2-) + 2 H(+) + (6S)-5,6,7,8-tetrahydrofolate  (cytosol)
   Genes: MCA2009

418. Aminomethyltransferase (MFOMETRi)
   H2O + (6R)-5,10-methenyltetrahydrofolate => 5-Formyltetrahydrofolate + H(+)  (cytosol)
   Genes: MCA0350

419. 5 formethyltetrahydrofolate cyclo ligase (MFTHFCL)
   5-Formyltetrahydrofolate + ATP => ADP + (6R)-5,10-methenyltetrahydrofolate + phosphate  (cytosol)
   Genes: MCA2773

420. Prephenate dehydrogenase  NADP (MPPND2)
   NADP(+) + prephenate => 3-(4-hydroxyphenyl)pyruvate + CO(2) + NADPH  (cytosol)
   Genes: MCA1416

421. 5,6,7,8-tetrahydromethanopterin hydro-lyase (MFAEi)
   formaldehyde + 5,6,7,8-tetrahydromethanopterin(3-) => 5,10-methylene-tetrahydromethanopterin + H2O  (cytosol)
   Genes: MCA2866

422. NAD transhydrogenase (MNADTRHD)
   NAD(+) + NADPH => NADH(2-) + NADP(+)  (cytosol)
   Genes: MCA2767 or MCA2768 or MCA1859

423. 1 H(+) + 1 NADH(2-) + 1 pyruvate = 1 (R)-lactate + 1 NAD(+) (MLDH_Di)
   H(+) + NADH(2-) + pyruvate => (R)-lactate + NAD(+)  (cytosol)
   Genes: MCA0182

424. NAD-linked hydrogenase (MNAD_H2)
   H(+) + NADH(2-) <=> H2 + NAD(+)  (cytosol)
   Genes: MCA0114 or MCA2724 or MCA2725

425. Pyruvate dehydrogenase (MPDH)
   CoA + NAD(+) + pyruvate => acetyl-CoA(4-) + CO(2) + NADH(2-)  (cytosol)
   Genes: MCA3000 or MCA3001 or MCA3002

426. Rhamanosyl-N-acetylglucosamyl-undecaprenyl diphosphate O-acetyltransferase (LPS O16 antigen biosynthesis) (MO16AT_GAPFILLING)
   acetyl-CoA(4-) + Rhamanosyl-N-acetylglucosamyl-undecaprenyl diphosphate => O-acetyl-rhamanosyl-N-acetylglucosamyl-undecaprenyl diphosphate + CoA  (cytosol)

427. Glucosyltransferase I (LPS O16 antigen biosynthesis) (MO16GLCT1_GAPFILLING)
   O-acetyl-rhamanosyl-N-acetylglucosamyl-undecaprenyl diphosphate + UDP-D-glucose(2-) => Glucosyl-O-acetyl-rhamanosyl-N-acetylglucosamyl-undecaprenyl diphosphate + H(+) + UDP  (cytosol)

428. Galactofuranosyltransferase (LPS O16 antigen biosynthesis) (MO16GALFT_GAPFILLING)
   Glucosyl-O-acetyl-rhamanosyl-N-acetylglucosamyl-undecaprenyl diphosphate + UDP-D-galacto-1,4-furanose => Galactofuranosyl-glucosyl-O-acetyl-rhamanosyl-N-acetylglucosamyl-undecaprenyl diphosphate + H(+) + UDP  (cytosol)

429. Glucosyltransferase II (LPS O16 antigen biosynthesis) (MO16GLCT2_GAPFILLING)
   Galactofuranosyl-glucosyl-O-acetyl-rhamanosyl-N-acetylglucosamyl-undecaprenyl diphosphate + UDP-D-glucose(2-) => H(+) + O16 antigen undecaprenyl diphosphate + UDP  (cytosol)

430. 5,10-methylenetetrahydrofolate reductase (NADH) (MMTHFR2)
   2 H(+) + (6R)-5,10-methylenetetrahydrofolate + NADH(2-) => 5-methyltetrahydrofolate(2-) + NAD(+)  (cytosol)
   Genes: MCA0137

431. Prephenate dehydrogenase (MPPND)
   NAD(+) + prephenate => 3-(4-hydroxyphenyl)pyruvate + CO(2) + NADH(2-)  (cytosol)
   Genes: MCA1416

432. Nitrite Reductase (NADH) (MNTRIR2x)
   5 H(+) + 3 NADH(2-) + nitrite => 2 H2O + 3 NAD(+) + Ammonium  (cytosol)
   Genes: MCA0591 or MCA0592

433. UDPglucose 6-dehydrogenase (MUDPGD)
   H2O + 2 NAD(+) + UDP-D-glucose(2-) => 3 H(+) + 2 NADH(2-) + UDP-alpha-D-glucuronate(3-)  (cytosol)
   Genes: MCA2487

434. P5CRx (MP5CRx)
   (S)-1-pyrroline-5-carboxylate + 2 H(+) + NADH(2-) => NAD(+) + L-proline  (cytosol)
   Genes: MCA1535 Closed in the default model.

435. Phenylpropanoate Dioxygenase (MPPPNDO)
   H(+) + NADH(2-) + dioxygen + 3-phenylpropionate => 3-(cis-5,6-dihydroxycyclohexa-1,3-dienyl)propanoate + NAD(+)  (cytosol)
   Genes: MCA0987

436. soluble ammonia monooxygenase (MSAMMOi)
   NADH(2-) + Ammonium + dioxygen => H2O + hydroxylamine + NAD(+)  (cytosol)
   Genes: MCA1194 and MCA1195 and MCA1198 and MCA1196 and MCA1200 and MCA1202 and MCA1205

437. soluble Methane Monooxygenase (MSMMOi)
   methane + H(+) + NADH(2-) + dioxygen => H2O + methanol + NAD(+)  (cytosol)
   Genes: MCA1194 and MCA1195 and MCA1198 and MCA1196 and MCA1200 and MCA1202 and MCA1205

438. Pimeloyl-[ACP] methyl ester esterase (MPMEACPE)
   methanol + Pimelyl-[acyl-carrier protein] => H2O + Pimelyl-[acyl-carrier protein] methyl ester  (cytosol)
   Genes: MCA1127

439. 5,6,7,8-Tetrahydrofolate:NAD+ oxidoreductase (MTHFOR1)
   folate + 2 H(+) + 2 NADH(2-) => 2 NAD(+) + (6S)-5,6,7,8-tetrahydrofolate  (cytosol)
   Genes: MCA2729

440. Succinate-semialdehyde dehydrogenase (NADP) (MSSALy)
   2 H(+) + NADPH + succinate(2-) => H2O + NADP(+) + 4-oxobutanoate  (cytosol)
   Genes: MCA1756

441. Succinyl-CoA synthetase (ADP-forming) (MSUCOAS)
   ATP + CoA + succinate(2-) <=> ADP + phosphate + succinyl-CoA(5-)  (cytosol)
   Genes: (MCA0967 and MCA0968) or (MCA1740 and MCA1741)

442. Tetrahydrodipicolinate succinylase (MTHDPS)
   H2O + succinyl-CoA(5-) + (S)-2,3,4,5-tetrahydrodipicolinate(2-) => CoA + L-2-succinylamino-6-oxoheptanedioate(3-)  (cytosol)
   Genes: MCA1490

443. Fumarase (MFUM)
   fumarate(2-) + H2O => (S)-malate  (cytosol)
   Genes: MCA1543

444. 2-Acetolactate pyruvate-lyase (carboxylating), chloroplast (MAPLh)
   2-Hydroxyethyl-ThPP + pyruvate => 2-acetyllactate + Thiamine diphosphate  (cytosol)
   Genes: MCA1837 or MCA2270 or MCA2271

445. Pyruvate dehydrogenase (acetyl-transferring) (MPDHam1hi)
   H(+) + pyruvate + Thiamine diphosphate => 2-Hydroxyethyl-ThPP + CO(2)  (cytosol)
   Genes: MCA3000 or MCA1837 or MCA2270 or MCA2271 or MCA3001 or MCA3002 Closed in the default model.

446. Thiamin pyrophosphatase (MTDP)
   H2O + Thiamine diphosphate => H(+) + phosphate + thiamine(1+) monophosphate(2-)  (cytosol)
   Genes: MCA1653

447. Thiamine-phosphate kinase (MTMPK)
   ATP + thiamine(1+) monophosphate(2-) => ADP + Thiamine diphosphate  (cytosol)
   Genes: MCA1653

448. Dihydrodipicolinate synthase (MDHDPS)
   L-aspartate 4-semialdehyde + pyruvate => (4S)-4-hydroxy-2,3,4,5-tetrahydro-(2S)-dipicolinate + 2 H2O + H(+)  (cytosol)
   Genes: MCA0671

449. Dihydrodipicolinate reductase (NADPH) (MDHDPRy)
   (4S)-4-hydroxy-2,3,4,5-tetrahydro-(2S)-dipicolinate + H(+) + NADPH => NADP(+) + (S)-2,3,4,5-tetrahydrodipicolinate(2-)  (cytosol)
   Genes: MCA1854

450. Pyruvate carboxylase (MPC)
   ATP + bicarbonate + pyruvate => ADP + H(+) + oxaloacetate + phosphate  (cytosol)
   Genes: MCA2479 or MCA2480 or MCA2481

451. Oxaloacetate decarboxylase (MOAADC)
   H(+) + oxaloacetate => CO(2) + pyruvate  (cytosol)
   Genes: MCA2479 or MCA2480 or MCA2481

452. Pyruvate formate lyase (MPFL)
   CoA + pyruvate => acetyl-CoA(4-) + formate  (cytosol)
   Genes: MCA3000 or MCA3001 or MCA3002

453. Pyruvate ferredoxin oxidoreductase (MPOR_syn)
   CoA + 2 oxidized ferredoxin + 3 H(+) + pyruvate => acetyl-CoA(4-) + CO(2) + 2 reduced ferredoxin  (cytosol)
   Genes: MCA0769

454. Stearoyl-CoA desaturase (delta-9 desaturase) Changed cofactors to fdxrd/fdxox (MDESAT14_Modified)
   2 reduced ferredoxin + 1.5 dioxygen + Tetradecanoyl-CoA (n-C14:0CoA) => 2 oxidized ferredoxin + 3 H2O + Tetradecenoyl-CoA (n-C14:1CoA)  (cytosol)

455. Fatty-acid-CoA thioesterase (tetradecenoate) (MFACOAE141)
   H2O + Tetradecenoyl-CoA (n-C14:1CoA) => CoA + H(+) + ttdcea_c  (cytosol)
   Genes: MCA1401 or MCA1006 or MCA1569

456. Reaction added to get an acurate representation of the average fatty acid composition of MC (MMC_Average_FattyAcid)
   0.092 Cyclopropaneoctanoic acid 2-hexyl + 0.729 palmitate + 0.089 hpdca_c + 0.004 stearate + 0.007 Octadecenoate (n-C18:1) + 0.01 ptdca_c + 0.061 ttdca_c + 0.007 ttdcea_c <=> mc fattyacid c  (cytosol)

457. Activation and CoA loading of average fatty acid (MMC_AFAA)
   ATP + CoA + 0.001 mc fattyacid c => AMP + 0.001 mc fattyacidcoa c + diphosphate(3-)  (cytosol)

458. Stearoyl-CoA desaturase (delta-9 desaturase) Changed cofactors to fdxrd/fdxox (MDES_9_Modified)
   2 reduced ferredoxin + 1.5 dioxygen + stearoyl-CoA(4-) => 2 oxidized ferredoxin + 3 H2O + oleoyl-CoA(4-)  (cytosol)
   Genes: MCA0170

459. Fatty-acid-CoA thioesterase (octadecenoate) (MFACOAE181)
   H2O + oleoyl-CoA(4-) => CoA + H(+) + Octadecenoate (n-C18:1)  (cytosol)
   Genes: MCA1401

460. Nitrogenase (MNIT_mc)
   16 ATP + 4 reduced ferredoxin + 16 H2O + dinitrogen => 16 ADP + 4 oxidized ferredoxin + H2 + 14 H(+) + 2 Ammonium + 16 phosphate  (cytosol)
   Genes: MCA0229 and MCA0230 and MCA0231

461. PPDK (MPPDK)
   ATP + phosphate + pyruvate => AMP + H(+) + phosphoenolpyruvate + diphosphate(3-)  (cytosol)
   Genes: MCA3020

462. 3-phosphoshikimate 1-carboxyvinyltransferase (MPSCVT)
   phosphoenolpyruvate + 3-phosphoshikimate => 5-O-(1-carboxylatovinyl)-3-phosphonatoshikimate + phosphate  (cytosol)
   Genes: MCA1415

463. Chorismate synthase (MCHORS)
   5-O-(1-carboxylatovinyl)-3-phosphonatoshikimate => chorismate(2-) + phosphate  (cytosol)
   Genes: MCA0702

464. Chorismate mutase (MCHORM)
   chorismate(2-) <=> prephenate  (cytosol)
   Genes: MCA1418

465. Chorismate pyruvate lyase (MCHRPL)
   chorismate(2-) => 4-hydroxybenzoate + pyruvate  (cytosol)
   Genes: MCA1335

466. Pyruvate kinase (MPYK)
   ADP + H(+) + phosphoenolpyruvate => ATP + pyruvate  (cytosol)
   Genes: MCA2597 or MCA2886

467. UDP-N-acetylglucosamine 1-carboxyvinyltransferase (MUAGCVT)
   phosphoenolpyruvate + UDP-N-acetyl-alpha-D-glucosamine(2-) => phosphate + UDP-N-acetyl-3-O-(1-carboxylatovinyl)-alpha-D-glucosamine  (cytosol)
   Genes: MCA1965

468. UDP-N-acetylenolpyruvoylglucosamine reductase (MUAPGR)
   H(+) + NADPH + UDP-N-acetyl-3-O-(1-carboxylatovinyl)-alpha-D-glucosamine => NADP(+) + UDP-N-acetyl-alpha-D-muramate  (cytosol)
   Genes: MCA2427

469. 1 H(+) + 1 N(1)-(5-phospho-D-ribosyl)glycinamide(1-) + 1 ADP + 1 phosphate = 1 glycine + 1 ATP + 1 5-phosphonato-D-ribosylaminium(1-) (MPRAGSi)
   ATP + glycine + 5-phosphonato-D-ribosylaminium(1-) => ADP + N(1)-(5-phospho-D-ribosyl)glycinamide(1-) + H(+) + phosphate  (cytosol)
   Genes: MCA0361

470. Undecaprenyl diphosphate synthase (MUDCPDPS)
   Farnesyl diphosphate + 8 Isopentenyl diphosphate => 8 diphosphate(3-) + Undecaprenyl diphosphate  (cytosol)
   Genes: MCA0571

471. Undecaprenyl-diphosphatase (MUDCPDP)
   H2O + Undecaprenyl diphosphate => H(+) + phosphate + Undecaprenyl phosphate  (cytosol)
   Genes: MCA0666

472. Glucosyltransferase I (LPS core synthesis) (MGLCTR1_GAPFILLING)
   Inner core oligosaccharide lipid A (E coli) + UDP-D-glucose(2-) => Glucosyl-inner core oligosaccharide lipid A + H(+) + UDP  (cytosol)

473. Galactosyltransferase I (LPS core synthesis) (MGALT1_GAPFILLING)
   Glucosyl-inner core oligosaccharide lipid A + UDP-D-glucose(2-) => Galactosyl-glucosyl-inner core oligosaccharide lipid A + H(+) + UDP  (cytosol)

474. Glucosyltransferase II (LPS core synthesis) (MGLCTR2_GAPFILLING)
   Galactosyl-glucosyl-inner core oligosaccharide lipid A + UDP-D-glucose(2-) => Glucosyl-galactosyl-glucosyl-inner core oligosaccharide lipid A + H(+) + UDP  (cytosol)

475. Glucosyltransferase III (LPS core synthesis) (MGLCTR3_GAPFILLING)
   Glucosyl-galactosyl-glucosyl-inner core oligosaccharide lipid A + UDP-D-glucose(2-) => Glucosyl-glucosyl-galactosyl-glucosyl-inner core oligosaccharide lipid A + H(+) + UDP  (cytosol)

476. 3-hexulose-6-phosphate synthase (MHPS)
   formaldehyde + D-ribulose 5-phosphate(2-) <=> Arabino-3-hexulose-6-P  (cytosol)
   Genes: MCA2738 or MCA3043 or MCA3049

477. Phosphoribulokinase (MPRUK)
   ATP + D-ribulose 5-phosphate(2-) => ADP + H(+) + D-ribulose 1,5-bisphosphate(4-)  (cytosol)
   Genes: MCA3051

478. Ribulose-bisphosphate carboxylase (MRBCh)
   dioxygen + D-ribulose 1,5-bisphosphate(4-) => 2-phosphonatoglycolate(3-) + 3-phospho-D-glycerate + 2 H(+)  (cytosol)
   Genes: MCA2743 or MCA2744

479. Phosphoglycolate phosphatase (MPGLYCP)
   2-phosphonatoglycolate(3-) + H2O => glycolate + phosphate  (cytosol)
   Genes: MCA2583

480. Ribose-5-phosphate isomerase (MRPI)
   D-ribose 5-phosphate <=> D-ribulose 5-phosphate(2-)  (cytosol)
   Genes: MCA0043 or MCA0355

481. Pantothenate synthase (MPANTS)
   beta-alanine zwitterion + ATP + (R)-pantoate => AMP + H(+) + (R)-pantothenate + diphosphate(3-)  (cytosol)
   Genes: MCA2315

482. Pantothenate kinase (MPNTK)
   ATP + (R)-pantothenate => (R)-4'-phosphopantothenate + ADP + H(+)  (cytosol)
   Genes: MCA1780

483. NT5C (MNT5C)
   H2O + nicotinate beta-D-ribonucleotide => beta-D-ribosylnicotinate + phosphate  (cytosol)
   Genes: MCA0448 or MCA0827 or MCA1322 or MCA2418

484. Urea carboxylase (MUREASE_GAPFILLING)
   ATP + bicarbonate + urea_c => ADP + allphn_c + H(+) + phosphate  (cytosol)

485. Allophanate hydrolase (MALPHNH)
   allphn_c + H2O + 3 H(+) => 2 CO(2) + 2 Ammonium  (cytosol)
   Genes: MCA0477 and MCA0478

486. GMP synthase (MGMPS2)
   ATP + L-glutamine zwitterion + H2O + 5'-xanthylate(2-) => AMP + L-glutamate + GMP(3-) + 2 H(+) + diphosphate(3-)  (cytosol)
   Genes: MCA0290

487. 5'-nucleotidase (XMP) (MNTD10)
   H2O + 5'-xanthylate(2-) => phosphate + xanthosine  (cytosol)
   Genes: MCA0448 or MCA0827 or MCA1322 or MCA2418

488. Fatty-acyl-ACP hydrolase (MFA180ACPHi)
   H2O + Octadecanoyl-ACP (n-C18:0ACP) => holo-[acyl-carrier protein] + H(+) + stearate  (cytosol)

489. Fatty acid CoA ligase octadecanoate (MFACOAL180)
   ATP + CoA + stearate => AMP + diphosphate(3-) + stearoyl-CoA(4-)  (cytosol)
   Genes: MCA1006 or MCA1569

490. Fatty-acid-CoA thioesterase (octadecanoate) (MFACOAE180)
   H2O + stearoyl-CoA(4-) => CoA + H(+) + stearate  (cytosol)
   Genes: MCA1401

491. HISTP GAPFILLING c (MHISTP_GAPFILLING)
   H2O + L-histidinol phosphate(1-) => L-histidinol(1+) + phosphate  (cytosol)

492. Glutamyl-tRNA reductase (MGLUTRR)
   L-glutamyl-tRNA(Glu) + H(+) + NADPH => (S)-4-amino-5-oxopentanoic acid zwitterion + NADP(+) + tRNA(Glu)  (cytosol)
   Genes: MCA1052

493. Glutamate-1-semialdehyde aminotransferase (MG1SAT)
   (S)-4-amino-5-oxopentanoic acid zwitterion <=> 5-aminolevulinate  (cytosol)
   Genes: MCA0054

494. Porphobilinogen synthase (MPPBNGS)
   2 5-aminolevulinate <=> 2 H2O + H(+) + porphobilinogen(1-)  (cytosol)
   Genes: MCA2793

495. Hydroxymethylbilane synthase (MHMBS)
   H2O + 4 porphobilinogen(1-) => preuroporphyrinogen(8-) + 4 Ammonium  (cytosol)
   Genes: MCA3060

496. Uroporphyrinogen-III synthase (MUPP3S)
   preuroporphyrinogen(8-) <=> H2O + uroporphyrinogen III(8-)  (cytosol)
   Genes: MCA3061

497. Uroporphyrinogen decarboxylase (uroporphyrinogen III) (MUPPDC1)
   4 H(+) + uroporphyrinogen III(8-) => 4 CO(2) + coproporphyrinogen III(4-)  (cytosol)
   Genes: MCA0332

498. Coproporphyrinogen oxidase (O2 required) (MCPPPGO)
   coproporphyrinogen III(4-) + 2 H(+) + dioxygen => 2 CO(2) + 2 H2O + protoporphyrinogen(2-)  (cytosol)
   Genes: MCA2791 or MCA0115 or MCA3079

499. Protoporphyrinogen oxidase (aerobic) (MPPPGO)
   1.5 dioxygen + protoporphyrinogen(2-) => 3 H2O + Protoporphyrin  (cytosol)

500. Ferrochelatase (MFCLT)
   Fe(2+) + Protoporphyrin => 2 H(+) + heme b  (cytosol)
   Genes: MCA1671

501. Lactoylglutathione lyase (MLGTHL)
   glutathione + methylglyoxal => (R)-S-lactoylglutathionate(1-)  (cytosol)
   Genes: MCA1648

502. Thioredoxin reductase (NADPH) (MTRDR)
   H(+) + NADPH + thioredoxin disulfide => NADP(+) + thioredoxin  (cytosol)
   Genes: MCA1694

503. Phosphoadenylyl-sulfate reductase (thioredoxin) (MPAPSR)
   3'-phosphoadenosine-5'-phosphosulfate + thioredoxin => 2 H(+) + adenosine 3',5'-bisphosphate + HSO(3)(-) + thioredoxin disulfide  (cytosol)
   Genes: MCA2468

504. 3,5-bisphosphate nucleotidase (MBPNT)
   H2O + adenosine 3',5'-bisphosphate => AMP + phosphate  (cytosol)
   Genes: MCA2983

505. Ribonucleoside-diphosphate reductase (ADP) (MRNDR1)
   ADP + thioredoxin => dADP + H2O + thioredoxin disulfide  (cytosol)
   Genes: MCA1634 or MCA1637 or MCA2543

506. Deoxyadenylate kinase (MDADK)
   ATP + dAMP <=> ADP + dADP  (cytosol)
   Genes: MCA2066

507. Nucleoside-diphosphate kinase (ATP:dADP) (MNDPK8)
   ATP + dADP => ADP + dATP  (cytosol)
   Genes: MCA2886 or MCA2597

508. Ribonucleoside-diphosphate reductase (CDP) (MRNDR3)
   CDP + thioredoxin => dCDP + H2O + thioredoxin disulfide  (cytosol)
   Genes: MCA1634 or MCA1637 or MCA2543

509. NDP6 (MNDP6)
   dCDP + H2O <=> dCMP(2-) + H(+) + phosphate  (cytosol)
   Genes: MCA1414

510. Cytidylate kinase (dCMP) (MCYTK2)
   ATP + dCMP(2-) => ADP + dCDP  (cytosol)
   Genes: MCA1414

511. Nucleoside-diphosphate kinase (ATP:dCDP) (MNDPK7)
   ATP + dCDP <=> ADP + dCTP(3-)  (cytosol)
   Genes: MCA2886

512. DCTP deaminase (MDCTPD)
   dCTP(3-) + H2O + H(+) => dUTP(3-) + Ammonium  (cytosol)
   Genes: MCA0053

513. DUTP diphosphatase (MDUTPDP)
   dUTP(3-) + H2O => dUMP + H(+) + diphosphate(3-)  (cytosol)
   Genes: MCA2783 or MCA3023 Closed in the default model.

514. Thymidylate synthase (MTMDS)
   dUMP + (6R)-5,10-methylenetetrahydrofolate => dihydrofolate(2-) + dTMP  (cytosol)
   Genes: MCA2728

515. DTMP kinase (MDTMPK)
   ATP + dTMP => ADP + dTDP  (cytosol)
   Genes: MCA1996

516. 5'-nucleotidase (dTMP) (MNTD5)
   dTMP + H2O => phosphate + thymidine  (cytosol)
   Genes: MCA0448 or MCA0827 or MCA1322 or MCA2418

517. Thymidine phosphorylase (MTMDPP)
   phosphate + thymidine => 2-deoxy-alpha-D-ribose 1-phosphate(2-) + thymine  (cytosol)
   Genes: MCA1717

518. URIDK2m (MURIDK2m)
   ATP + dUMP <=> ADP + dUDP  (cytosol)
   Genes: MCA1996

519. Nucleoside-diphosphate kinase (ATP:dUDP) (MNDPK6)
   ATP + dUDP <=> ADP + dUTP(3-)  (cytosol)
   Genes: MCA2886

520. 5'-nucleotidase (dCMP) (MNTD3)
   dCMP(2-) + H2O => 2'-deoxycytidine + phosphate  (cytosol)
   Genes: MCA0448 or MCA0827 or MCA1322 or MCA2418

521. Ribonucleoside-diphosphate reductase (UDP) (MRNDR4)
   thioredoxin + UDP => dUDP + H2O + thioredoxin disulfide  (cytosol)
   Genes: MCA1634 or MCA1637 or MCA2543

522. Asparagine synthase (glutamine-hydrolysing) (MASNS1)
   L-aspartate(1-) + ATP + L-glutamine zwitterion + H2O => AMP + L-asparagine zwitterion + L-glutamate + H(+) + diphosphate(3-)  (cytosol)
   Genes: MCA0472 or MCA0542 or MCA2127 or MCA2039 or MCA2040

523. L-asparaginase (MASNN)
   L-asparagine zwitterion + H2O => L-aspartate(1-) + Ammonium  (cytosol)
   Genes: MCA0472 or MCA0542 or MCA2127

524. Aspartate 1-decarboxylase (MASP1DC)
   L-aspartate(1-) + H(+) => beta-alanine zwitterion + CO(2)  (cytosol)
   Genes: MCA2316

525. Aspartate kinase (MASPK)
   L-aspartate(1-) + ATP => 4-phosphonato-L-aspartic acid(2-) + ADP  (cytosol)
   Genes: MCA0390

526. Aspartate-semialdehyde dehydrogenase (MASAD)
   4-phosphonato-L-aspartic acid(2-) + H(+) + NADPH => L-aspartate 4-semialdehyde + NADP(+) + phosphate  (cytosol)
   Genes: MCA2062

527. Homoserine dehydrogenase (NADPH) (MHSDy)
   L-aspartate 4-semialdehyde + H(+) + NADPH => L-homoserine zwitterion + NADP(+)  (cytosol)
   Genes: MCA0597

528. L-aspartate oxidase (MASPO6)
   L-aspartate(1-) + dioxygen => hydrogen peroxide + H(+) + Iminoaspartate  (cytosol)
   Genes: MCA1472

529. L-aspartate oxidase (MASPO2y)
   2 H(+) + Iminoaspartate + NADPH => L-aspartate(1-) + NADP(+)  (cytosol)
   Genes: MCA1472 Closed in the default model.

530. Aspartyl-tRNA synthetase (MASPTRS)
   L-aspartate(1-) + ATP + tRNA(Asp) => AMP + L-aspartyl-tRNA(Asn) + diphosphate(3-)  (cytosol)
   Genes: MCA1776 Closed in the default model.

531. Aspartyl-tRNA(Asn) amidotransferase (MASNTRAT)
   L-aspartyl-tRNA(Asn) + ATP + L-glutamine zwitterion + H2O => ADP + Asn-tRNA(Asn) + L-glutamate + 2 H(+) + phosphate  (cytosol)
   Genes: MCA0097 or MCA0098 or MCA0099 Closed in the default model.

532. Quinolinate synthase (MQULNS)
   glycerone phosphate + Iminoaspartate => 2 H2O + phosphate + quinolinate(2-)  (cytosol)
   Genes: MCA0376

533. Cob(II)yrinate a,c-diamide synthase (glutamine-hydrolysing) (MCYRDAS)
   2 ATP + cob(II)yrinate(6-) + 2 L-glutamine zwitterion + 2 H2O => 2 ADP + cob(II)yrinic acid a,c diamide(4-) + 2 L-glutamate + 2 H(+) + 2 phosphate  (cytosol)
   Genes: MCA2290

534. Glutamine phosphoribosyldiphosphate amidotransferase (MGLUPRT)
   L-glutamine zwitterion + H2O + 5-phosphoribosyl diphosphate => L-glutamate + diphosphate(3-) + 5-phosphonato-D-ribosylaminium(1-)  (cytosol)
   Genes: MCA2489

535. Imidazole-glycerol-3-phosphate synthase (MIG3PS)
   L-glutamine zwitterion + 5-[(5-phospho-1-deoxy-D-ribulos-1-ylimino)methylamino]-1-(5-phospho-D-ribosyl)imidazole-4-carboxamide => 5-amino-1-(5-phospho-D-ribosyl)imidazole-4-carboxamide(2-) + D-erythro-1-(imidazol-4-yl)glycerol 3-phosphate(2-) + L-glutamate + H(+)  (cytosol)
   Genes: MCA2802 or MCA2804

536. Imidazoleglycerol-phosphate dehydratase (MIGPDH)
   D-erythro-1-(imidazol-4-yl)glycerol 3-phosphate(2-) => H2O + 3-(imidazol-4-yl)-2-oxopropyl phosphate(2-)  (cytosol)
   Genes: MCA2805

537. UDPglucose 4-epimerase (MUDPG4E)
   UDP-D-glucose(2-) => UDP-alpha-D-galactose  (cytosol)
   Genes: MCA0612 or MCA2451

538. UDPGP (MUDPGP)
   H2O + UDP-D-glucose(2-) => alpha-D-glucose 1-phosphate(2-) + 2 H(+) + UMP(2-)  (cytosol)
   Genes: MCA0046

539. Glucose-1-phosphate adenylyltransferase (MGLGC)
   ATP + alpha-D-glucose 1-phosphate(2-) + H(+) => ADP-D-glucose + diphosphate(3-)  (cytosol)
   Genes: MCA1474

540. Phosphoglucomutase (MPGCM)
   alpha-D-glucose 6-phosphate(2-) <=> alpha-D-glucose 1-phosphate(2-)  (cytosol)
   Genes: MCA0607 or MCA2782

541. Phosphoglucomutase (MPGMT)
   beta-D-glucose 6-phosphate(2-) <=> alpha-D-glucose 1-phosphate(2-)  (cytosol)
   Genes: MCA0607 or MCA2782

542. Nucleoside triphosphate pyrophosphorylase (ctp) (MNTPP4)
   CTP(3-) + H2O => CMP + H(+) + diphosphate(3-)  (cytosol)
   Genes: MCA0046 Closed in the default model.

543. UDP-N-acetylglucosamine acyltransferase (MUAGAAT)
   (3R)-3-Hydroxytetradecanoyl-[acyl-carrier protein] + UDP-N-acetyl-alpha-D-glucosamine(2-) => holo-[acyl-carrier protein] + UDP-3-O-[(3R)-3-hydroxytetradecanoyl]-N-acetyl-alpha-D-glucosamine  (cytosol)
   Genes: MCA0397 or MCA2444

544. UDP-3-O-acetylglucosamine deacetylase (MUHGADA)
   H2O + UDP-3-O-[(3R)-3-hydroxytetradecanoyl]-N-acetyl-alpha-D-glucosamine => acetate + UDP-3-O-[(3R)-3-hydroxytetradecanoyl]-D-glucosamine(1-)  (cytosol)
   Genes: MCA2422

545. UDP-3-O-(3-hydroxymyristoyl)glucosamine acyltransferase (MU23GAAT)
   (3R)-3-Hydroxytetradecanoyl-[acyl-carrier protein] + UDP-3-O-[(3R)-3-hydroxytetradecanoyl]-D-glucosamine(1-) => holo-[acyl-carrier protein] + H(+) + UDP-2,3-bis(3-hydroxytetradecanoyl)-D-glucosamine(2-)  (cytosol)
   Genes: MCA2588

546. Lipid A disaccaride synthase (MLPADSS)
   lipid X(2-) + UDP-2,3-bis(3-hydroxytetradecanoyl)-D-glucosamine(2-) => H(+) + lipid A disaccharide + UDP  (cytosol)
   Genes: MCA0400

547. Tetraacyldisaccharide 4'kinase (MTDSK)
   ATP + lipid A disaccharide => ADP + H(+) + lipid IVA(4-)  (cytosol)
   Genes: MCA0633

548. UDP-sugar hydrolase (MUSHD)
   H2O + UDP-2,3-bis(3-hydroxytetradecanoyl)-D-glucosamine(2-) => 2 H(+) + lipid X(2-) + UMP(2-)  (cytosol)
   Genes: MCA1318

549. UAGPT2 (MUAGPT2)
   undecaprenyldiphosphonato-N-acetylmuramoyl-L-alanyl-D-gamma-glutamyl-L-lysyl-D-alanyl-D-alanine + UDP-N-acetyl-alpha-D-glucosamine(2-) => H(+) + undecaprenyldiphosphonato-N-acetyl-(N-acetylglucosaminyl)muramoyl-L-alanyl-gamma-D-glutamyl-L-lysyl-D-alanyl-D-alanine + UDP  (cytosol)
   Genes: MCA2429

550. Aconitase (MACONT)
   citrate => isocitrate(3-)  (cytosol)
   Genes: MCA2485

551. Shikimate kinase (MSHKK)
   ATP + shikimate => ADP + H(+) + 3-phosphoshikimate  (cytosol)
   Genes: MCA0330

552. Mannose 1 phosphate guanylyltransferase (MMAN1PT)
   GTP + H(+) + alpha-D-mannose 1-phosphate(2-) => GDP-alpha-D-mannose + diphosphate(3-)  (cytosol)
   Genes: MCA2033

553. 6-pyruvoyltetrahydropterin synthase (MPTHPS)
   6-pyruvoyl-5,6,7,8-tetrahydropterin + triphosphate(4-) => 7,8-dihydroneopterin 3'-triphosphate(4-)  (cytosol)
   Genes: MCA2527

554. 6-carboxy-5,6,7,8-tetrahydropterin synthase (M6CTDS)
   7,8-dihydroneopterin 3'-triphosphate(4-) + H2O => 6-carboxy-5,6,7,8-tetrahydropterin + acetaldehyde + H(+) + triphosphate(4-)  (cytosol)
   Genes: MCA2527

555. Alkaline phosphatase  Dihydroneopterin (MAKP1)
   7,8-dihydroneopterin 3'-triphosphate(4-) + 3 H2O => 7,8-dihydroneopterin + 2 H(+) + 3 phosphate  (cytosol)
   Genes: MCA0221 or MCA2187

556. DHNPA (MDHNPA)
   7,8-dihydroneopterin => 2-amino-6-(hydroxymethyl)-7,8-dihydropteridin-4-ol + glycolaldehyde  (cytosol)
   Genes: MCA2988

557. HPPK (MHPPK)
   2-amino-6-(hydroxymethyl)-7,8-dihydropteridin-4-ol + ATP => 2-Amino-4-hydroxy-6-hydroxymethyl-7,8-dihydropteridine diphosphate + AMP + H(+)  (cytosol)
   Genes: MCA2313 or MCA2987

558. Sirohydrochlorin ferrochelatase (MSHCHF)
   Fe(2+) + sirohydrochlorin => 3 H(+) + siroheme  (cytosol)
   Genes: MCA2089 Closed in the default model.

559. Presqualene-diphosphate synthase (MPSPPS)
   2 Farnesyl diphosphate => diphosphate(3-) + presqualene diphosphate  (cytosol)
   Genes: MCA0813

560. Squalene synthase (MSS)
   H(+) + NADPH + presqualene diphosphate => NADP(+) + diphosphate(3-) + squalene  (cytosol)
   Genes: MCA0813

561. Squalene monooxygenase (MSMO)
   H(+) + NADPH + dioxygen + squalene => S Squalene 2 3 epoxide + H2O + NADP(+)  (cytosol)

562. Lanosterol synthase (MLNSTLS)
   S Squalene 2 3 epoxide <=> lanosterol  (cytosol)

563. Squalene mutase (cyclizing) (MSQLC)
   squalene => hop-22(29)-ene  (cytosol)
   Genes: MCA0812

564. Squalene mutase (cyclizing) (MSQLC2)
   H2O + squalene => hopan-22-ol  (cytosol)
   Genes: MCA0812

565. Squalene synthase (MSQLS)
   2 Farnesyl diphosphate + H(+) + NADPH => NADP(+) + 2 diphosphate(3-) + squalene  (cytosol)
   Genes: MCA0813

566. Glucose-6-phosphate isomerase (MPGI)
   beta-D-fructofuranose 6-phosphate(2-) <=> beta-D-glucose 6-phosphate(2-)  (cytosol)
   Genes: MCA1247

567. Glucose-6-phosphate isomerase (MG6PI_1)
   alpha-D-glucose 6-phosphate(2-) <=> beta-D-glucose 6-phosphate(2-)  (cytosol)
   Genes: MCA1247

568. Hexokinase (D-glucose:ATP) (MHEX1)
   ADP + beta-D-glucose 6-phosphate(2-) + H(+) => ATP + D-glucopyranose  (cytosol)
   Genes: MCA0561

569. BDG2HCGHD (MBDG2HCGHD)
   cis-beta-D-glucosyl-2-hydroxycinnamate + H2O <=> cis-2-coumarate + D-glucopyranose  (cytosol)
   Genes: MCA1578

570. Myo Inositol 1 phosphate synthase (MMI1PS_GAPFILLING)
   beta-D-glucose 6-phosphate(2-) <=> 1D-myo-inositol 1-phosphate(2-)  (cytosol)

571. Myo-inositol 1-phosphatase (MMI1PP)
   H2O + 1D-myo-inositol 1-phosphate(2-) => myo-inositol + phosphate  (cytosol)
   Genes: MCA2471 or MCA2609

572. Glucose-6-phosphate isomerase (g6p-A) (MPGIA)
   beta-D-fructofuranose 6-phosphate(2-) <=> alpha-D-glucose 6-phosphate(2-)  (cytosol)
   Genes: MCA1247

573. Glucokinase/hexokinase (glc-A) (MGLUKA)
   ATP + alpha-D-glucose <=> ADP + alpha-D-glucose 6-phosphate(2-) + H(+)  (cytosol)
   Genes: MCA0561

574. Phosphoglucosamine mutase (MPGAMT)
   alpha-D-glucosamine 1-phosphate(1-) <=> 2-ammonio-2-deoxy-D-glucopyranose 6-phosphate(1-)  (cytosol)
   Genes: MCA1847

575. DORNOp (MDORNOp)
   H2O + dioxygen + D-ornithinium(1+) => 5-amino-2-oxopentanoic acid zwitterion + hydrogen peroxide + Ammonium  (cytosol)
   Genes: MCA0106

576. 3-oxoacyl-[acyl-carrier-protein] synthase (n-C18:0) (M3OAS180)
   H(+) + carboxyacetyl-[acyl-carrier protein] + Palmitoyl-ACP (n-C16:0ACP) => 3-Oxostearoyl-[acp] + holo-[acyl-carrier protein] + CO(2)  (cytosol)
   Genes: MCA1999 or MCA0924 or MCA2879

577. 3-oxoacyl-[acyl-carrier-protein] reductase (n-C18:0) (M3OAR180)
   3-Oxostearoyl-[acp] + H(+) + NADPH => 3-Hydroxyoctadecanoyl-[acp] + NADP(+)  (cytosol)
   Genes: MCA0927 or MCA2001

578. 3-hydroxyacyl-[acyl-carrier-protein] dehydratase (n-C18:0) (M3HAD180)
   3-Hydroxyoctadecanoyl-[acp] => H2O + Trans-octadec-2-enoyl-[acyl-carrier protein]  (cytosol)
   Genes: MCA2445

579. Fatty-acyl-ACP hydrolase (MFA160ACPHi)
   H2O + Palmitoyl-ACP (n-C16:0ACP) => holo-[acyl-carrier protein] + H(+) + palmitate  (cytosol)

580. Enoyl-[acyl-carrier-protein] reductase (NADPH) (n-C16:0) (MEAR160y)
   H(+) + NADPH + trans-Hexadec-2-enoyl-[acp] => NADP(+) + Palmitoyl-ACP (n-C16:0ACP)  (cytosol)
   Genes: MCA1263

581. Fatty-acyl-ACP hydrolase (MFA140ACPHi)
   H2O + myristoyl-[acyl-carrier protein] => holo-[acyl-carrier protein] + H(+) + ttdca_c  (cytosol)

582. Fatty acid CoA ligase tetradecanoate (MFACOAL140)
   ATP + CoA + ttdca_c => AMP + diphosphate(3-) + Tetradecanoyl-CoA (n-C14:0CoA)  (cytosol)
   Genes: MCA1006 or MCA1569

583. Enoyl-[acyl-carrier-protein] reductase (NADPH) (n-C14:0) (MEAR140y)
   H(+) + NADPH + trans-Tetradec-2-enoyl-[acp] => myristoyl-[acyl-carrier protein] + NADP(+)  (cytosol)
   Genes: MCA1263

584. Enoyl-[acyl-carrier-protein] reductase (NADPH) (n-C12:0) (MEAR120y)
   H(+) + NADPH + trans-Dodec-2-enoyl-[acp] => a dodecanoyl-[acp] + NADP(+)  (cytosol)
   Genes: MCA1263

585. 3-mercaptopyruvate sulfurtransferase (MMCPST)
   3-mercaptopyruvate + Hydrogen cyanide => H(+) + pyruvate + Thiocyanate  (cytosol)
   Genes: MCA1555

586. Alanine racemase (MALAR)
   D-alanine zwitterion => L-alanine zwitterion  (cytosol)
   Genes: MCA1734

587. Phosphoserine phosphatase (L-serine) (MPSP_L)
   H2O + O-phospho-L-serine => phosphate + L-serine  (cytosol)
   Genes: MCA1267

588. ATP:pantetheine 4'-phosphotransferase (MAPNPT)
   ADP + H(+) + D-pantetheine 4'-phosphate => ATP + pantetheine  (cytosol)
   Genes: MCA1780

589. DPCOAPP (MDPCOAPP)
   AMP + 2 H(+) + D-pantetheine 4'-phosphate => 3'-dephospho-CoA(2-) + H2O  (cytosol)
   Genes: MCA0066

590. Dephospho-CoA kinase (MDPCOAK)
   ATP + 3'-dephospho-CoA(2-) => ADP + CoA + H(+)  (cytosol)
   Genes: MCA2093

591. Pantetheine-phosphate adenylyltransferase (MPTPATi)
   ATP + H(+) + D-pantetheine 4'-phosphate => 3'-dephospho-CoA(2-) + diphosphate(3-)  (cytosol)
   Genes: MCA0066

592. 5 10 methylenetetrahydrofolatereductase  NADPH (MMTHFR3)
   2 H(+) + (6R)-5,10-methylenetetrahydrofolate + NADPH => 5-methyltetrahydrofolate(2-) + NADP(+)  (cytosol)
   Genes: MCA0137

593. CPC8MM (MCPC8MM)
   cobalt-precorrin-8X => cob(II)yrinate(6-)  (cytosol)
   Genes: MCA2298

594. Cobalt-Precorrin-6A reductase (MCPC6R)
   cobalt-precorrin-6A + H(+) + NADPH => Cobalt-dihydro-precorrin 6 + NADP(+)  (cytosol)

595. Fatty-acid-CoA thioesterase (cyclopropaneoctanoic acid 2-hexyl) (MFACOAEcyc170i)
   Cyclopropaneoctanoic acid 2-hexyl-CoA(4-) + H2O => CoA + Cyclopropaneoctanoic acid 2-hexyl + H(+)  (cytosol)

596. Fatty-acid-CoA thioesterase (hexadecanoate) (MFACOAE160)
   H2O + palmitoyl-CoA => CoA + H(+) + palmitate  (cytosol)
   Genes: MCA1401 or MCA1006 or MCA1569

597. Phosphoribosylanthranilate isomerase (MPRAI)
   N-(5-phosphonato-beta-D-ribosyl)anthranilate => 1-(2-carboxylatophenylamino)-1-deoxy-D-ribulose 5-phosphate(3-)  (cytosol)
   Genes: MCA2496

598. Indole-3-glycerol-phosphate synthase (MIGPS)
   1-(2-carboxylatophenylamino)-1-deoxy-D-ribulose 5-phosphate(3-) + H(+) => (1S,2R)-1-C-(indol-3-yl)glycerol 3-phosphate(2-) + CO(2) + H2O  (cytosol)
   Genes: MCA2587

599. 3-oxoacyl-[acyl-carrier-protein] synthase (n-C10:0) (M3OAS100)
   H(+) + carboxyacetyl-[acyl-carrier protein] + octanoyl-[acyl-carrier protein] => 3-Oxodecanoyl-[acp] + holo-[acyl-carrier protein] + CO(2)  (cytosol)
   Genes: MCA1999 or MCA0924 or MCA2879

600. Enoyl-[acyl-carrier-protein] reductase (NADPH) (n-C8:0) (MEAR80y)
   H(+) + NADPH + trans-Oct-2-enoyl-[acp] => NADP(+) + octanoyl-[acyl-carrier protein]  (cytosol)
   Genes: MCA1263

601. Enoyl-[acyl-carrier-protein] reductase (NADPH) (n-C6:0) (MEAR60y)
   H(+) + NADPH + trans-Hex-2-enoyl-[acp] => Hexanoyl-[acp] + NADP(+)  (cytosol)
   Genes: MCA1263

602. Enoyl-[acyl-carrier-protein] reductase (NADPH) (n-C4:0) (MEAR40y)
   But-2-enoyl-[acyl-carrier protein] + H(+) + NADPH => Butyryl-[acp] + NADP(+)  (cytosol)
   Genes: MCA1263

603. 3-oxoacyl-[acyl-carrier-protein] synthase (n-C17:0) - Lumped KAS III (M3OAR170_Lumped)
   3 H(+) + carboxyacetyl-[acyl-carrier protein] + 2 NADPH + Pentadecanoyl-[acyl-carrier protein] => holo-[acyl-carrier protein] + CO(2) + H2O + Heptadecanoyl-[acyl-carrier protein] + 2 NADP(+)  (cytosol)
   Genes: MCA2001 or MCA2003 or MCA1999 or MCA2879 or MCA0924 or MCA0927 or MCA2445 or MCA2878 or MCA1263

604. Fatty-acyl-ACP hydrolase (MFA170ACPHi)
   H2O + Heptadecanoyl-[acyl-carrier protein] => holo-[acyl-carrier protein] + H(+) + hpdca_c  (cytosol)